ethanol degradation I in an organism or community that the file does not name
Subsystem of GCA_025148125.1 (dienerlab/2026_strain_course), a genome-scale metabolic model of an organism or community that the file does not name. It holds 20 reactions and 6 genes.

1. Ethanol:NAD+ oxidoreductase, EC 1.1.1.1
   NAD + Ethanol <-> H+ + NADH + Acetaldehyde  (cytosol)
   Genes: CP102267_1_157 or CP102267_1_2191 or CP102267_1_3132 or CP102267_1_3533

2. acetaldehyde:NAD+ oxidoreductase (CoA-acetylating), EC 1.2.1.10
   NAD + CoA + Acetaldehyde <-> H+ + NADH + Acetyl-CoA  (cytosol)
   Genes: CP102267_1_3533

3. Glycerol:NAD+ oxidoreductase, EC 1.1.1.1
   NAD + Glycerol <-> H+ + NADH + D-Glyceraldehyde  (cytosol)
   Genes: CP102267_1_157 or CP102267_1_2191 or CP102267_1_2617 or CP102267_1_3132 or CP102267_1_3244 or CP102267_1_3533

4. butanal:NAD+ oxidoreductase (CoA-acylating), EC 1.2.1.57
   NAD + CoA + Butanal <-> H+ + NADH + Butyryl-CoA  (cytosol)
   Genes: CP102267_1_3533

5. Retinol:NAD+ oxidoreductase, EC 1.1.1.1
   NAD + Retinol <-> H+ + NADH + Retinal  (cytosol)
   Genes: CP102267_1_157 or CP102267_1_2191 or CP102267_1_3132 or CP102267_1_3533

6. (R)-Mevalonate:NAD+ oxidoreductase, EC 1.1.1.1
   NADH + Mevaldate -> NAD + Mevalonic acid  (cytosol)
   Genes: CP102267_1_157 or CP102267_1_2191 or CP102267_1_3132 or CP102267_1_3533

7. Propane-1,3-diol:NAD+ 1-oxidoreductase, EC 1.1.1.1
   H+ + NADH + Propanal <-> NAD + Optal  (cytosol)
   Genes: CP102267_1_157 or CP102267_1_2191 or CP102267_1_3132 or CP102267_1_3533

8. Phenylethylalcohol:NAD+ oxidoreductase, EC 1.1.1.1
   NAD + 2-phenylethanol <-> H+ + NADH + alpha-Tolualdehyde  (cytosol)
   Genes: CP102267_1_157 or CP102267_1_2191 or CP102267_1_3132 or CP102267_1_3533

9. 4-Hydroxyphenylethanol:NAD+ oxidoreductase, EC 1.1.1.1
   NAD + Tyrosol <-> H+ + NADH + 4-Hydroxyphenylacetaldehyde  (cytosol)
   Genes: CP102267_1_157 or CP102267_1_2191 or CP102267_1_3132 or CP102267_1_3533

10. rxn03282, EC 1.1.1.1
   NAD + 5beta-Cholestane-3alpha,7alpha,26-triol <-> H+ + NADH + 3alpha,7alpha-Dihydroxy-5beta-cholestan-26-al  (cytosol)
   Genes: CP102267_1_157 or CP102267_1_2191 or CP102267_1_3132 or CP102267_1_3533

11. 3,4-Dihydroxyphenylethyleneglycol:NAD+ oxidoreductase, EC 1.1.1.1
   NAD + 3,4-Dihydroxyphenylethyleneglycol <-> H+ + NADH + 3,4-Dihydroxymandelaldehyde  (cytosol)
   Genes: CP102267_1_157 or CP102267_1_2191 or CP102267_1_3132 or CP102267_1_3533

12. 3-Methylbutanol:NAD(P) oxidoreductase, EC 1.1.1.1
   NAD + Isoamyl alcohol <-> H+ + NADH + 3-Methylbutanal  (cytosol)
   Genes: CP102267_1_157 or CP102267_1_2191 or CP102267_1_3132 or CP102267_1_3533

13. 1-hydroxymethylnaphthalene:NAD+ oxidoreductase, EC 1.1.1.1
   NAD + 1-Naphthalenemethanol <-> H+ + NADH + 1-Naphthaldehyde  (cytosol)
   Genes: CP102267_1_157 or CP102267_1_2191 or CP102267_1_3132 or CP102267_1_3533

14. (2-naphthyl)methanol:NAD+ oxidoreductase, EC 1.1.1.1
   NAD + (2-Naphthyl)methanol <-> H+ + NADH + 2-Naphthaldehyde  (cytosol)
   Genes: CP102267_1_157 or CP102267_1_2191 or CP102267_1_3132 or CP102267_1_3533

15. Trichloroethanol:NAD+ oxidoreductase, EC 1.1.1.1
   H+ + NADH + Chloral hydrate -> H2O + NAD + Trichloroethanol  (cytosol)
   Genes: CP102267_1_157 or CP102267_1_2191 or CP102267_1_3132 or CP102267_1_3533

16. alcophosphamide:NAD+ oxidoreductase, EC 1.1.1.1
   H+ + NADH + Aldophosphamide <-> NAD + Alcophosphamide  (cytosol)
   Genes: CP102267_1_157 or CP102267_1_2191 or CP102267_1_3132 or CP102267_1_3533

17. 2-phenyl-1,3-propanediol monocarbamate:NAD+ oxidoreductase, EC 1.1.1.1
   NAD + 2-Phenyl-1,3-propanediol monocarbamate <-> H+ + NADH + 3-Carbamoyl-2-phenylpropionaldehyde  (cytosol)
   Genes: CP102267_1_157 or CP102267_1_2191 or CP102267_1_3132 or CP102267_1_3533

18. 4-hydroxy-5-phenyltetrahydro-1,3-oxazin-2-one:NAD+ oxidoreductase, EC 1.1.1.1
   NAD + 4-Hydroxy-5-phenyltetrahydro-1,3-oxazin-2-one <-> H+ + NADH + 5-Phenyl-1,3-oxazinane-2,4-dione  (cytosol)
   Genes: CP102267_1_157 or CP102267_1_2191 or CP102267_1_3132 or CP102267_1_3533

19. trans-3-Chloro-2-propene-1-ol:NAD+ oxidoreductase, EC 1.1.1.1
   NAD + trans-3-Chloro-2-propene-1-ol <-> H+ + NADH + 3-Chloroallyl aldehyde  (cytosol)
   Genes: CP102267_1_157 or CP102267_1_2191 or CP102267_1_3132 or CP102267_1_3533

20. cis-3-Chloro-2-propene-1-ol:NAD+ oxidoreductase, EC 1.1.1.1
   NAD + cis-3-Chloro-2-propene-1-ol <-> H+ + NADH + cis-3-Chloroallyl aldehyde  (cytosol)
   Genes: CP102267_1_157 or CP102267_1_2191 or CP102267_1_3132 or CP102267_1_3533